# Fatty acid metabolism - Richelia sinica
KEGG pathway rsin01212
Organism: Richelia sinica (Prokaryotes > Bacteria > Cyanobacteriota > Richelia)
Projected from a reference pathway through KEGG orthologs, so not all of it need apply to this organism.
Only part of this genome's gene assignments is listed here.
Class: Pathway map

Fatty acid biosynthesis, elongation (module M00083, complete in this genome)
(1) Acetyl-[acyl-carrier protein] + Malonyl-[acyl-carrier protein] => Acetoacetyl-[acp]. Acetyl-[acyl-carrier protein] + Malonyl-[acyl-carrier protein] <=> Acetoacetyl-[acp] + CO2 + Acyl-carrier protein (R04355, EC 2.3.1.179). Catalysed by 3-oxoacyl-[acyl-carrier-protein] synthase II: B6N60_01096, B6N60_01388.
(2) Acetoacetyl-[acp] => (3R)-3-Hydroxybutanoyl-[acyl-carrier protein]. (3R)-3-Hydroxybutanoyl-[acyl-carrier protein] + NADP+ <=> Acetoacetyl-[acp] + NADPH + H+ (R04533, EC 1.1.1.100). Catalysed by 3-oxoacyl-[acyl-carrier protein] reductase: B6N60_02829.
(3) (3R)-3-Hydroxybutanoyl-[acyl-carrier protein] => But-2-enoyl-[acyl-carrier protein]. (3R)-3-Hydroxybutanoyl-[acyl-carrier protein] <=> But-2-enoyl-[acyl-carrier protein] + H2O (R04428, EC 4.2.1.59). Catalysed by 3-hydroxyacyl-[acyl-carrier-protein] dehydratase: B6N60_03787.
(4) But-2-enoyl-[acyl-carrier protein] => Butyryl-[acp]. Butyryl-[acp] + NAD+ <=> But-2-enoyl-[acyl-carrier protein] + NADH + H+ (R04429, EC 1.3.1.9). Catalysed by enoyl-[acyl-carrier protein] reductase I: B6N60_05046. Alternatively: Butyryl-[acp] + NADP+ <=> But-2-enoyl-[acyl-carrier protein] + NADPH + H+ (R04430, EC 1.3.1.10). Catalysed by enoyl-[acyl-carrier protein] reductase I: B6N60_05046.
(5) Butyryl-[acp] + Malonyl-[acyl-carrier protein] => 3-Oxohexanoyl-[acp]. Butyryl-[acp] + Malonyl-[acyl-carrier protein] <=> 3-Oxohexanoyl-[acp] + CO2 + Acyl-carrier protein (R04952, EC 2.3.1.179). Catalysed by 3-oxoacyl-[acyl-carrier-protein] synthase II: B6N60_01096, B6N60_01388.
(6) 3-Oxohexanoyl-[acp] => (3R)-3-Hydroxyhexanoyl-[acyl-carrier protein]. (3R)-3-Hydroxyhexanoyl-[acyl-carrier protein] + NADP+ <=> 3-Oxohexanoyl-[acp] + NADPH + H+ (R04953, EC 1.1.1.100). Catalysed by 3-oxoacyl-[acyl-carrier protein] reductase: B6N60_02829.
(7) (3R)-3-Hydroxyhexanoyl-[acyl-carrier protein] => trans-Hex-2-enoyl-[acp]. (3R)-3-Hydroxyhexanoyl-[acyl-carrier protein] <=> trans-Hex-2-enoyl-[acp] + H2O (R04954, EC 4.2.1.59). Catalysed by 3-hydroxyacyl-[acyl-carrier-protein] dehydratase: B6N60_03787.
(8) trans-Hex-2-enoyl-[acp] => Hexanoyl-[acp]. Hexanoyl-[acp] + NAD+ <=> trans-Hex-2-enoyl-[acp] + NADH + H+ (R04955, EC 1.3.1.9). Catalysed by enoyl-[acyl-carrier protein] reductase I: B6N60_05046. Alternatively: Hexanoyl-[acp] + NADP+ <=> trans-Hex-2-enoyl-[acp] + NADPH + H+ (R04956, EC 1.3.1.10). Catalysed by enoyl-[acyl-carrier protein] reductase I: B6N60_05046.
(9) Hexanoyl-[acp] + Malonyl-[acyl-carrier protein] => 3-Oxooctanoyl-[acp]. Hexanoyl-[acp] + Malonyl-[acyl-carrier protein] <=> 3-Oxooctanoyl-[acp] + CO2 + Acyl-carrier protein (R04957, EC 2.3.1.179). Catalysed by 3-oxoacyl-[acyl-carrier-protein] synthase II: B6N60_01096, B6N60_01388.
(10) 3-Oxooctanoyl-[acp] => (3R)-3-Hydroxyoctanoyl-[acyl-carrier protein]. (3R)-3-Hydroxyoctanoyl-[acyl-carrier protein] + NADP+ <=> 3-Oxooctanoyl-[acp] + NADPH + H+ (R04536, EC 1.1.1.100). Catalysed by 3-oxoacyl-[acyl-carrier protein] reductase: B6N60_02829.
(11) (3R)-3-Hydroxyoctanoyl-[acyl-carrier protein] => trans-Oct-2-enoyl-[acp]. (3R)-3-Hydroxyoctanoyl-[acyl-carrier protein] <=> trans-Oct-2-enoyl-[acp] + H2O (R04537, EC 4.2.1.59). Catalysed by 3-hydroxyacyl-[acyl-carrier-protein] dehydratase: B6N60_03787.
(12) trans-Oct-2-enoyl-[acp] => Octanoyl-[acp]. Octanoyl-[acp] + NAD+ <=> trans-Oct-2-enoyl-[acp] + NADH + H+ (R04958, EC 1.3.1.9). Catalysed by enoyl-[acyl-carrier protein] reductase I: B6N60_05046. Alternatively: Octanoyl-[acp] + NADP+ <=> trans-Oct-2-enoyl-[acp] + NADPH + H+ (R04959, EC 1.3.1.10). Catalysed by enoyl-[acyl-carrier protein] reductase I: B6N60_05046.
(13) Octanoyl-[acp] + Malonyl-[acyl-carrier protein] => 3-Oxodecanoyl-[acp]. Octanoyl-[acp] + Malonyl-[acyl-carrier protein] <=> 3-Oxodecanoyl-[acp] + CO2 + Acyl-carrier protein (R04960, EC 2.3.1.179). Catalysed by 3-oxoacyl-[acyl-carrier-protein] synthase II: B6N60_01096, B6N60_01388.
(14) 3-Oxodecanoyl-[acp] => (3R)-3-Hydroxydecanoyl-[acyl-carrier protein]. (3R)-3-Hydroxydecanoyl-[acyl-carrier protein] + NADP+ <=> 3-Oxodecanoyl-[acp] + NADPH (R04534, EC 1.1.1.100). Catalysed by 3-oxoacyl-[acyl-carrier protein] reductase: B6N60_02829.
(15) (3R)-3-Hydroxydecanoyl-[acyl-carrier protein] => trans-Dec-2-enoyl-[acp]. (3R)-3-Hydroxydecanoyl-[acyl-carrier protein] <=> trans-Dec-2-enoyl-[acp] + H2O (R04535, EC 4.2.1.59). Catalysed by 3-hydroxyacyl-[acyl-carrier-protein] dehydratase: B6N60_03787.
(16) trans-Dec-2-enoyl-[acp] => Decanoyl-[acp]. Decanoyl-[acp] + NAD+ <=> trans-Dec-2-enoyl-[acp] + NADH + H+ (R04961, EC 1.3.1.9). Catalysed by enoyl-[acyl-carrier protein] reductase I: B6N60_05046. Alternatively: Decanoyl-[acp] + NADP+ <=> trans-Dec-2-enoyl-[acp] + NADPH + H+ (R04962, EC 1.3.1.10). Catalysed by enoyl-[acyl-carrier protein] reductase I: B6N60_05046.
(17) Decanoyl-[acp] + Malonyl-[acyl-carrier protein] => 3-Oxododecanoyl-[acp]. Decanoyl-[acp] + Malonyl-[acyl-carrier protein] <=> 3-Oxododecanoyl-[acp] + CO2 + Acyl-carrier protein (R04963, EC 2.3.1.179). Catalysed by 3-oxoacyl-[acyl-carrier-protein] synthase II: B6N60_01096, B6N60_01388.
(18) 3-Oxododecanoyl-[acp] => (3R)-3-Hydroxydodecanoyl-[acyl-carrier protein]. (3R)-3-Hydroxydodecanoyl-[acyl-carrier protein] + NADP+ <=> 3-Oxododecanoyl-[acp] + NADPH + H+ (R04964, EC 1.1.1.100). Catalysed by 3-oxoacyl-[acyl-carrier protein] reductase: B6N60_02829.
(19) (3R)-3-Hydroxydodecanoyl-[acyl-carrier protein] => trans-Dodec-2-enoyl-[acp]. (3R)-3-Hydroxydodecanoyl-[acyl-carrier protein] <=> trans-Dodec-2-enoyl-[acp] + H2O (R04965, EC 4.2.1.59). Catalysed by 3-hydroxyacyl-[acyl-carrier-protein] dehydratase: B6N60_03787.
(20) trans-Dodec-2-enoyl-[acp] => Dodecanoyl-[acyl-carrier protein]. Dodecanoyl-[acyl-carrier protein] + NAD+ <=> trans-Dodec-2-enoyl-[acp] + NADH + H+ (R04724, EC 1.3.1.9). Catalysed by enoyl-[acyl-carrier protein] reductase I: B6N60_05046. Alternatively: Dodecanoyl-[acyl-carrier protein] + NADP+ <=> trans-Dodec-2-enoyl-[acp] + NADPH + H+ (R04725, EC 1.3.1.10). Catalysed by enoyl-[acyl-carrier protein] reductase I: B6N60_05046.
(21) Dodecanoyl-[acyl-carrier protein] + Malonyl-[acyl-carrier protein] => 3-Oxotetradecanoyl-[acp]. Dodecanoyl-[acyl-carrier protein] + Malonyl-[acyl-carrier protein] <=> 3-Oxotetradecanoyl-[acp] + CO2 + Acyl-carrier protein (R04726, EC 2.3.1.179). Catalysed by 3-oxoacyl-[acyl-carrier-protein] synthase II: B6N60_01096, B6N60_01388.
(22) 3-Oxotetradecanoyl-[acp] => (3R)-3-Hydroxytetradecanoyl-[acyl-carrier protein]. (3R)-3-Hydroxytetradecanoyl-[acyl-carrier protein] + NADP+ <=> 3-Oxotetradecanoyl-[acp] + NADPH + H+ (R04566, EC 1.1.1.100). Catalysed by 3-oxoacyl-[acyl-carrier protein] reductase: B6N60_02829.
(23) (3R)-3-Hydroxytetradecanoyl-[acyl-carrier protein] => trans-Tetradec-2-enoyl-[acp]. (3R)-3-Hydroxytetradecanoyl-[acyl-carrier protein] <=> trans-Tetradec-2-enoyl-[acp] + H2O (R04568, EC 4.2.1.59). Catalysed by 3-hydroxyacyl-[acyl-carrier-protein] dehydratase: B6N60_03787.
(24) trans-Tetradec-2-enoyl-[acp] => Tetradecanoyl-[acp]. Tetradecanoyl-[acp] + NAD+ <=> trans-Tetradec-2-enoyl-[acp] + NADH + H+ (R04966, EC 1.3.1.9). Catalysed by enoyl-[acyl-carrier protein] reductase I: B6N60_05046. Alternatively: Tetradecanoyl-[acp] + NADP+ <=> trans-Tetradec-2-enoyl-[acp] + NADPH + H+ (R04967, EC 1.3.1.10). Catalysed by enoyl-[acyl-carrier protein] reductase I: B6N60_05046.
(25) Tetradecanoyl-[acp] + Malonyl-[acyl-carrier protein] => 3-Oxohexadecanoyl-[acp]. Tetradecanoyl-[acp] + Malonyl-[acyl-carrier protein] <=> 3-Oxohexadecanoyl-[acp] + CO2 + Acyl-carrier protein (R04968, EC 2.3.1.179). Catalysed by 3-oxoacyl-[acyl-carrier-protein] synthase II: B6N60_01096, B6N60_01388.
(26) 3-Oxohexadecanoyl-[acp] => (3R)-3-Hydroxypalmitoyl-[acyl-carrier protein]. (3R)-3-Hydroxypalmitoyl-[acyl-carrier protein] + NADP+ <=> 3-Oxohexadecanoyl-[acp] + NADPH + H+ (R04543, EC 1.1.1.100). Catalysed by 3-oxoacyl-[acyl-carrier protein] reductase: B6N60_02829.
(27) (3R)-3-Hydroxypalmitoyl-[acyl-carrier protein] => trans-Hexadec-2-enoyl-[acp]. (3R)-3-Hydroxypalmitoyl-[acyl-carrier protein] <=> trans-Hexadec-2-enoyl-[acp] + H2O (R04544, EC 4.2.1.59). Catalysed by 3-hydroxyacyl-[acyl-carrier-protein] dehydratase: B6N60_03787.
(28) trans-Hexadec-2-enoyl-[acp] => Hexadecanoyl-[acp]. Hexadecanoyl-[acp] + NAD+ <=> trans-Hexadec-2-enoyl-[acp] + NADH + H+ (R04969, EC 1.3.1.9). Catalysed by enoyl-[acyl-carrier protein] reductase I: B6N60_05046. Alternatively: Hexadecanoyl-[acp] + NADP+ <=> trans-Hexadec-2-enoyl-[acp] + NADPH + H+ (R04970, EC 1.3.1.10). Catalysed by enoyl-[acyl-carrier protein] reductase I: B6N60_05046.

Fatty acid biosynthesis, initiation (module M00082, complete in this genome)
(1) Acetyl-CoA => Malonyl-CoA. ATP + Acetyl-CoA + HCO3- <=> ADP + Orthophosphate + Malonyl-CoA (R00742, EC 6.4.1.2). Catalysed by acetyl-CoA carboxylase, biotin carboxylase subunit: B6N60_02799; acetyl-CoA carboxylase carboxyl transferase subunit alpha: B6N60_03102; acetyl-CoA carboxylase carboxyl transferase subunit beta: B6N60_00961; acetyl-CoA carboxylase biotin carboxyl carrier protein: B6N60_04273.
(2) Malonyl-CoA => Malonyl-[acyl-carrier protein]. Malonyl-CoA + Acyl-carrier protein <=> CoA + Malonyl-[acyl-carrier protein] (R01626, EC 2.3.1.39). Catalysed by [acyl-carrier-protein] S-malonyltransferase: B6N60_04253.
(3) From the substrate of step 1: Acetyl-CoA => Acetyl-[acyl-carrier protein]. Reaction R01624.
(4) Acetyl-[acyl-carrier protein] + Malonyl-[acyl-carrier protein] => Acetoacetyl-[acp]. Reaction R04355 (B6N60_01096, B6N60_01388), as in step 1 of module M00083.
Alternative to steps 3-4: Acetyl-CoA + Malonyl-[acyl-carrier protein] => Acetoacetyl-[acp]. Acetyl-CoA + Malonyl-[acyl-carrier protein] <=> Acetoacetyl-[acp] + CoA + CO2 (R10707, EC 2.3.1.180). Catalysed by 3-oxoacyl-[acyl-carrier-protein] synthase III: B6N60_02463, B6N60_04254.

Further reactions
Hexadecanoic acid => Palmitoyl-CoA. ATP + Hexadecanoic acid + CoA <=> AMP + Palmitoyl-CoA + Diphosphate (R01280, EC 6.2.1.3). Catalysed by long-chain-fatty-acid---CoA ligase: B6N60_04679.
Hexadecanoyl-[acp] => 3-Oxostearoyl-[acp]. Hexadecanoyl-[acp] + Malonyl-[acyl-carrier protein] <=> 3-Oxostearoyl-[acp] + Acyl-carrier protein + CO2 (R07762, EC 2.3.1.179). Catalysed by 3-oxoacyl-[acyl-carrier-protein] synthase II: B6N60_01096, B6N60_01388.
3-Oxostearoyl-[acp] => (3R)-3-Hydroxyoctadecanoyl-[acyl-carrier protein]. 3-Oxostearoyl-[acp] + NADPH + H+ <=> (3R)-3-Hydroxyoctadecanoyl-[acyl-carrier protein] + NADP+ (R07763, EC 1.1.1.100). Catalysed by 3-oxoacyl-[acyl-carrier protein] reductase: B6N60_02829.
(3R)-3-Hydroxyoctadecanoyl-[acyl-carrier protein] => (2E)-Octadecenoyl-[acp]. (3R)-3-Hydroxyoctadecanoyl-[acyl-carrier protein] <=> (2E)-Octadecenoyl-[acp] + H2O (R07764, EC 2.3.1.-, 4.2.1.-). Catalysed by 3-hydroxyacyl-[acyl-carrier-protein] dehydratase: B6N60_03787.
(2E)-Octadecenoyl-[acp] => Octadecanoyl-[acyl-carrier protein]. (2E)-Octadecenoyl-[acp] + NADH + H+ <=> Octadecanoyl-[acyl-carrier protein] + NAD+ (R07765, EC 1.3.1.9). Catalysed by enoyl-[acyl-carrier protein] reductase I: B6N60_05046.

Modules complete in this genome
beta-Oxidation, acyl-CoA synthesis (M00086)
Fatty acid biosynthesis, initiation (M00082)
Fatty acid biosynthesis, elongation (M00083)
